One subsystem of Path2Models BMID000000140769, a genome-scale metabolic model of Shigella flexneri 2a str. 2457T: 27 reactions and 72 genes.
The model assigns no subsystems; reactions are grouped by the KEGG pathway of their KEGG reaction, so a group may be only a fragment of its pathway. Arrows are two-way because the pipeline did not curate directions.

reaction | equation | compartment | EC | gene rule | PMID
Succinate:CoA ligase (ADP-forming) | ADP + phosphate + succinyl-CoA(5-) <-> CoA + succinate(2-) + ATP | intracellular | 6.2.1.4, 6.2.1.5 | S0581 or S0582 | -
Succinate:(acceptor) oxidoreductase | H(+) + succinate(2-) + FAD <-> H(+) + FADH2 + fumarate(2-) | intracellular | 1.3.5.1, 1.3.99.1 | S0586 or S0587 or S0588 or S0589 or S4574 or S4575 or S4576 or S4577 | -
(S)-malate hydro-lyase (fumarate-forming) | H2O + fumarate(2-) <-> (S)-malate | intracellular | 4.2.1.2 | S1765 or S1766 or S3629 or MetaCyc_FUMC_MONOMER or MetaCyc_FUMB_MONOMER or MetaCyc_FUMA_MONOMER | -
(S)-malate:NAD+ oxidoreductase | H(+) + NADH(2-) + oxaloacetate <-> NAD(+) + (S)-malate | intracellular | 1.1.1.299, 1.1.1.37, 1.1.1.38 | S3491 or MetaCyc_MDH_MONOMER | -
succinyl-CoA:malate CoA-transferase | succinyl-CoA(5-) + (S)-malate <-> (S)-malyl-CoA + succinate(2-) | intracellular | 2.8.3.- | S0581 or S0582 | -
(S)-3-Hydroxybutanoyl-CoA:NAD+ oxidoreductase | H(+) + NADH(2-) + acetoacetyl-CoA(4-) <-> (S)-3-hydroxybutanoyl-CoA(4-) + NAD(+) | intracellular | 1.1.1.157, 1.1.1.211, 1.1.1.35 | S2554 or S3830 | -
(S)-3-Hydroxybutanoyl-CoA hydro-lyase | H2O + crotonoyl-CoA(4-) <-> (S)-3-hydroxybutanoyl-CoA(4-) | intracellular | 4.2.1.-, 4.2.1.116, 4.2.1.17, 4.2.1.55 | S2554 or S3830 | -
5-methyltetrahydrofolate:NAD+ oxidoreductase | H(+) + NADH(2-) + (6R)-5,10-methylenetetrahydrofolate <-> 5-methyltetrahydrofolate(2-) + NAD(+) | intracellular | 1.5.1.20 | S3728 or MetaCyc_METF_MONOMER | -
isocitrate hydro-lyase (cis-aconitate-forming) | H2O + cis-aconitate(3-) <-> isocitrate(3-) | intracellular | 4.2.1.3 | S0117 or S0939 or S1363 | -
Isocitrate:NADP+ oxidoreductase (decarboxylating) | CO(2) + 2-oxoglutarate + NADPH <-> NADP(+) + isocitrate(3-) | intracellular | 1.1.1.42 | S1238 | -
3-hydroxypropionate:NADP+ oxidoreductase | H(+) + 3-oxopropanoate + NADPH <-> NADP(+) + 3-hydroxypropanoate | intracellular | 1.1.1.-, 1.1.1.298 | S1681 or S1081 | -
5,10-methylenetetrahydrofolate:NADP+ oxidoreductase | (6R)-5,10-methylenetetrahydrofolate + NADP(+) <-> (6R)-5,10-methenyltetrahydrofolate + NADPH | intracellular | 1.5.1.5 | S0468 or MetaCyc_FOLD_MONOMER | -
5,10-Methenyltetrahydrofolate 5-hydrolase (decyclizing) | H2O + (6R)-5,10-methenyltetrahydrofolate <-> H(+) + 10-formyltetrahydrofolate(2-) | intracellular | 3.5.4.9, 6.3.4.3 | S0468 or MetaCyc_FOLD_MONOMER | -
Formate:tetrahydrofolate ligase (ADP-forming) | ATP + formate + (6S)-5,6,7,8-tetrahydrofolate <-> 10-formyltetrahydrofolate(2-) + ADP + phosphate | intracellular | 3.5.4.9, 6.3.4.3 | S1925 or S2693 or S3657 | -
formate:NADP+ oxidoreductase | formate + NADP(+) <-> CO(2) + NADPH | intracellular | 1.2.1.2, 1.2.1.43 | S1882 or S1883 or S1884 or S3778 or S3779 or S3780 | -
phosphate:oxaloacetate carboxy-lyase (adding phosphate;phosphoenolpyruvate-forming) | H(+) + oxaloacetate + phosphate <-> CO(2) + H2O + phosphoenolpyruvate | intracellular | 4.1.1.31 | S3713 or S4341 | -
pyruvate:ferredoxin 2-oxidoreductase (CoA-acetylating) | H(+) + CO(2) + reduced ferredoxin + acetyl-CoA(4-) <-> CoA + oxidized ferredoxin + pyruvate | intracellular | 1.2.7.-, 1.2.7.1 | S0113 or S0114 or S0115 or S0816 or S0962 or S3366 or S3718 or S1451 | -
2-oxoglutarate:ferredoxin oxidoreductase (decarboxylating) | 2 H(+) + CO(2) + 2 reduced ferredoxin + succinyl-CoA(5-) <-> CoA + 2 oxidized ferredoxin + 2-oxoglutarate | intracellular | 1.2.7.3 | S0115 or S0583 or S0584 | -
ATP:pyruvate,water phosphotransferase | H2O + pyruvate + ATP <-> 2 H(+) + AMP + phosphoenolpyruvate + phosphate | intracellular | 2.7.9.2 | S1646 or S1838 or S1930 or MetaCyc_PPSA_MONOMER | -
citrate hydro-lyase (cis-aconitate-forming) | H2O + cis-aconitate(3-) <-> citrate | intracellular | 4.2.1.3, 4.2.1.4 | S0117 or S0939 or S1363 or MetaCyc_ACNB_MONOMER or MetaCyc_ACNA_MONOMER | -
acetyl-CoA:oxaloacetate C-acetyltransferase [(pro-S)-carboxymethyl-forming, ADP-phosphorylating] | CoA + citrate + ATP <-> acetyl-CoA(4-) + oxaloacetate + ADP + phosphate | intracellular | 2.3.3.8, 4.1.3.6 | S0590 or S0539 or S0540 or S0541 | -
Acetyl-CoA:acetyl-CoA C-acetyltransferase | CoA + acetoacetyl-CoA(4-) <-> 2 acetyl-CoA(4-) | intracellular | 2.3.1.16, 2.3.1.9 | S3052 | -
acetyl-CoA:phosphate acetyltransferase | CoA + acetyl phosphate(2-) <-> acetyl-CoA(4-) + phosphate | intracellular | 2.3.1.8 | S2508 or MetaCyc_PTA_MONOMER | -
Acetyl-CoA:carbon-dioxide ligase (ADP-forming) | H(+) + malonyl-CoA(5-) + ADP + phosphate <-> acetyl-CoA(4-) + ATP + bicarbonate | intracellular | 6.4.1.2 | S0178 or S2527 or S3510 or S3511 | -
(R)-Methylmalonyl-CoA CoA-carbonylmutase | succinyl-CoA(5-) <-> (R)-methylmalonyl-CoA(5-) | intracellular | 5.4.99.2 | S3102 | -
3-Hydroxypropionyl-CoA hydro-lyase | H2O + acryloyl-CoA(4-) <-> 3-hydroxypropanoyl-CoA(4-) | intracellular | 4.2.1.116, 4.2.1.17 | S2554 or S3830 | -
ATP:acetate phosphotransferase | acetyl phosphate(2-) + ADP <-> acetate + ATP | intracellular | 2.7.2.1, 2.7.2.15 | S2507 or MetaCyc_TDCD_MONOMER or MetaCyc_ACKA_MONOMER | -

Subsystem: Carbon fixation pathways in prokaryotes